formaldehyde assimilation I (serine pathway) in an organism or community that the file does not name
Subsystem of BU (cumbof/muODE), a genome-scale metabolic model of an organism or community that the file does not name. It holds 13 reactions and 9 genes.

- NAD + L-Malate ⇌ H+ + NADH + Oxaloacetate in the cytosol. (S)-malate:NAD+ oxidoreductase (EC 1.1.1.37), encoded by CP102263_1_258.
- NAD + Glycerate ⇌ H+ + NADH + Hydroxypyruvate in the cytosol. D-Glycerate:NAD+ 2-oxidoreductase (EC 1.1.1.81), encoded by CP102263_1_2464.
- NADP + Glycerate ⇌ H+ + NADPH + Hydroxypyruvate in the cytosol. D-Glycerate:NADP+ 2-oxidoreductase (EC 1.1.1.81), encoded by CP102263_1_2464.
- H+ + 1,3-Bisphospho-D-glycerate → DPG in the cytosol. 3-phospho-D-glycerate 1,2-phosphomutase (EC 5.4.2.11), encoded by CP102263_1_3184.
- H2O + DPG → 2 H+ + Phosphate + 3-Phosphoglycerate in the cytosol. 2,3-bisphospho-D-glycerate 2-phosphohydrolase (EC 5.4.2.11), encoded by CP102263_1_3184.
- 2-Phospho-D-glycerate ⇌ 3-Phosphoglycerate in the cytosol. 2-Phospho-D-glycerate 2,3-phosphomutase (EC 5.4.2.12), encoded by CP102263_1_1387 or CP102263_1_3184 or CP102263_1_628.
- NAD + 3-(3,5-Diiodo-4-hydroxyphenyl)lactate ⇌ H+ + NADH + 3,5-Diiodo-4-hydroxyphenylpyruvate in the cytosol. 3-(3,5-Diiodo-4-hydroxyphenyl)lactate:NAD+ oxidoreductase (EC 1.1.1.37), encoded by CP102263_1_258.
- 3-Phospho-D-erythronate ⇌ H2O + Phosphoenol-4-deoxy-3-tetrulosonate in the cytosol. 3-Phospho-D-erythronate hydro-lyase (EC 4.2.1.11), encoded by CP102263_1_2128 or CP102263_1_3385.
- ATP + Glycerate → H+ + ADP + 2-Phospho-D-glycerate in the cytosol. ATP:(R)-glycerate 2-phosphotransferase (EC 2.7.1.165), encoded by CP102263_1_2394.
- 2-Phospho-D-glycerate ⇌ H2O + Phosphoenolpyruvate in the cytosol. 2-phospho-D-glycerate hydro-lyase (phosphoenolpyruvate-forming) (EC 4.2.1.11), encoded by CP102263_1_2128 or CP102263_1_3385.
- H2O + Glycine + 5-10-Methylenetetrahydrofolate ⇌ L-Serine + Tetrahydrofolate in the cytosol. 5,10-Methylenetetrahydrofolate:glycine hydroxymethyltransferase (EC 2.1.2.1), encoded by CP102263_1_2814.
- L-Serine + H4MPT → H2O + Glycine + 5,10-Methylenetetrahydromethanopterin in the cytosol. 5,10-methylenetetrahydromethanopterin:glycine hydroxymethyltransferase (EC 2.1.2.1), encoded by CP102263_1_2814. Closed in the default model.
- Tetrahydrofolate + Formaldehyde → H2O + 5-10-Methylenetetrahydrofolate in the cytosol. formaldehyde thf binding, no gene assigned.

Genes: CP102263_1_258, CP102263_1_2128, CP102263_1_3385, CP102263_1_2814, CP102263_1_2464, CP102263_1_3184, CP102263_1_1387, CP102263_1_628, CP102263_1_2394